A KEGG organism pathway
Organism: Heyndrickxia coagulans DSM 1 = ATCC 7050 (Prokaryotes > Bacteria > Bacilli > Heyndrickxia)
Projected from a reference pathway through KEGG orthologs, so not all of it need apply to this organism.

Genes:
  BF29_1187: 16S ribosomal RNA [K01977]
  BF29_1449: 16S ribosomal RNA [K01977]
  BF29_1872: 16S ribosomal RNA [K01977]
  BF29_1967: 16S ribosomal RNA [K01977]
  BF29_2282: 16S ribosomal RNA [K01977]
  BF29_2343: 16S ribosomal RNA [K01977]
  BF29_2355: 16S ribosomal RNA [K01977]
  BF29_2378: 16S ribosomal RNA [K01977]
  BF29_2474: 16S ribosomal RNA [K01977]
  BF29_400: 16S ribosomal RNA [K01977]
  BF29_1186: 23S ribosomal RNA [K01980]
  BF29_1447: 23S ribosomal RNA [K01980]
  BF29_1870: 23S ribosomal RNA [K01980]
  BF29_1965: 23S ribosomal RNA [K01980]
  BF29_2286: 23S ribosomal RNA [K01980]
  BF29_2345: 23S ribosomal RNA [K01980]
  BF29_2357: 23S ribosomal RNA [K01980]
  BF29_2382: 23S ribosomal RNA [K01980]
  BF29_2476: 23S ribosomal RNA [K01980]
  BF29_401: 23S ribosomal RNA [K01980]
  BF29_1185: 5S ribosomal RNA [K01985]
  BF29_1446: 5S ribosomal RNA [K01985]
  BF29_1869: 5S ribosomal RNA [K01985]
  BF29_1964: 5S ribosomal RNA [K01985]
  BF29_2287: 5S ribosomal RNA [K01985]
  BF29_2346: 5S ribosomal RNA [K01985]
  BF29_2358: 5S ribosomal RNA [K01985]
  BF29_2383: 5S ribosomal RNA [K01985]
  BF29_2477: 5S ribosomal RNA [K01985]
  BF29_402: 5S ribosomal RNA [K01985]
  BF29_620: hypothetical protein [K02945]
  rpsB (BF29_190): ribosomal protein S2 [K02967]
  rpsC (BF29_2422): ribosomal protein S3 [K02982]
  rpsD (BF29_1075): ribosomal protein S4 [K02986]
  rpsE (BF29_2433): ribosomal protein S5 [K02988]
  rpsF (BF29_2251): ribosomal protein S6 [K02990]
  rpsG (BF29_2412): ribosomal protein S7 [K02992]
  rpsH (BF29_2430): 30S ribosomal protein S8 [K02994]
  rpsI (BF29_2448): 30S ribosomal protein S9 [K02996]
  rpsJ (BF29_2415): ribosomal protein S10 [K02946]
  rpsK (BF29_2440): 30S ribosomal protein S11 [K02948]
  rpsL (BF29_2411): ribosomal protein S12 [K02950]
  rpsM (BF29_2439): 30S ribosomal protein S13 [K02952]
  rpsZ (BF29_1662): 30S ribosomal protein S14 type Z [K02954]
  rpsN1 (BF29_2429): 30S ribosomal protein S14 [K02954]
  rpsO (BF29_209): ribosomal protein S15 [K02956]
  rpsP (BF29_137): ribosomal protein S16 [K02959]
  rpsQ (BF29_2425): 30S ribosomal protein S17 [K02961]
  rpsR (BF29_2249): ribosomal protein S18 [K02963]
  rpsS (BF29_2420): ribosomal protein S19 [K02965]
  rpsT (BF29_808): ribosomal protein S20 [K02968]
  rpsU (BF29_794): ribosomal protein S21 [K02970]
  rplA (BF29_2404): ribosomal protein L1 [K02863]
  rplB (BF29_2419): ribosomal protein L2 [K02886]
  rplC (BF29_2416): 50S ribosomal protein L3 [K02906]
  rplD (BF29_2417): 50S ribosomal protein L4 [K02926]
  rplE (BF29_2428): 50S ribosomal protein L5 [K02931]
  rplF (BF29_2431): ribosomal protein L6 [K02933]
  rplGB (BF29_2410): ribosome-associated protein L7Ae-like protein [K07590]
  rplI (BF29_2246): ribosomal protein L9 [K02939]
  rplJ (BF29_2405): 50S ribosomal protein L10 [K02864]
  rplK (BF29_2402): ribosomal protein L11 [K02867]
  rplL (BF29_2406): ribosomal protein L7/L12 [K02935]
  rplM (BF29_2447): ribosomal protein L13 [K02871]
  rplN (BF29_2426): ribosomal protein L14 [K02874]
  rplO (BF29_2435): ribosomal protein L15 [K02876]
  rplP (BF29_2423): ribosomal protein L16 [K02878]
  rplQ (BF29_2442): ribosomal protein L17 [K02879]
  rplR (BF29_2432): ribosomal protein L18 [K02881]
  rplS (BF29_142): ribosomal protein L19 [K02884]
  rplT (BF29_1023): ribosomal protein L20 [K02887]
  rplU (BF29_924): ribosomal protein L21 [K02888]
  rplV (BF29_2421): ribosomal protein L22 [K02890]
  rplW (BF29_2418): 50S ribosomal protein L23 [K02892]
  rplX (BF29_2427): ribosomal protein L24 [K02895]
  BF29_2314: ribosomal protein L25, Ctc-form [K02897]
  rpmA (BF29_922): ribosomal protein L27 [K02899]
  rpmB (BF29_120): ribosomal protein L28 [K02902]
  rpmC (BF29_2424): ribosomal protein L29 [K02904]
  rpmD (BF29_2434): ribosomal protein L30 [K02907]
  rpmE (BF29_2072): ribosomal protein L31 [K02909]
  rpmF (BF29_48): ribosomal protein L32 [K02911]
  rpmG (BF29_757): ribosomal protein L33 [K02913]
  rpmI (BF29_1024): ribosomal protein L35 [K02916]

The pathway described above: Ribosome - Heyndrickxia coagulans DSM 1 = ATCC 7050
KEGG pathway bcoa03010
Class: Genetic Information Processing > Translation
